# Cardiolipin Biosynthesis CL(a-15:0/21:0/24:0/a-25:0) (SMP0252978)

Organism: Homo sapiens
Category: Metabolite Pathway / Metabolic

## Description
Cardiolipin (CL) is an important component of the inner mitochondrial membrane where it constitutes about 20% of the total lipid composition. It is essential for the optimal function of numerous enzymes that are involved in mitochondrial energy metabolism (Wikipedia). Cardiolipin biosynthesis occurs mainly in the mitochondria, but there also exists an alternative synthesis route for CDP-diacylglycerol that takes place in the endoplasmic reticulum. This second route may supplement this pathway. All membrane-localized enzymes are coloured dark green in the image. First, dihydroxyacetone phosphate (or glycerone phosphate) from glycolysis is used by the cytosolic enzyme glycerol-3-phosphate dehydrogenase [NAD(+)] to synthesize sn-glycerol 3-phosphate. Second, the mitochondrial outer membrane enzyme glycerol-3-phosphate acyltransferase esterifies an acyl-group to the sn-1 position of sn-glycerol 3-phosphate to form 1-acyl-sn-glycerol 3-phosphate (lysophosphatidic acid or LPA). Third, the enzyme 1-acyl-sn-glycerol-3-phosphate acyltransferase converts LPA into phosphatidic acid (PA or 1,2-diacyl-sn-glycerol 3-phosphate) by esterifying an acyl-group to the sn-2 position of the glycerol backbone. PA is then transferred to the inner mitochondrial membrane to continue cardiolipin synthesis. Fourth, magnesium-dependent phosphatidate cytidylyltransferase catalyzes the conversion of PA into CDP-diacylglycerol. Fifth, CDP-diacylglycerol--glycerol-3-phosphate 3-phosphatidyltransferase synthesizes phosphatidylglycerophosphate (PGP). Sixth, phosphatidylglycerophosphatase and protein-tyrosine phosphatase dephosphorylates PGP to form phosphatidylglycerol (PG). Last, cardiolipin synthase catalyzes the synthesis of cardiolipin by transferring a phosphatidyl group from a second CDP-diacylglycerol to PG. It requires a divalent metal cation cofactor.

## Reactions among these elements
1. Dihydroxyacetone phosphate + NADH => Glycerol 3-phosphate + NAD; enzyme: Glycerol-3-phosphate dehydrogenase [NAD(+)], cytoplasmic (GPD1)

## Proteins
Glycerol-3-phosphate dehydrogenase [NAD(+)], cytoplasmic (GPD1, P21695); 1-Acyl-sn-glycerol-3-phosphate acyltransferase epsilon (AGPAT5, Q9NUQ2); Phosphatidate cytidylyltransferase 2 (CDS2, O95674); CDP-diacylglycerol--glycerol-3-phosphate 3-phosphatidyltransferase, mitochondrial (PGS1, Q32NB8); Phosphatidylglycerophosphatase and protein-tyrosine phosphatase 1 (PTPMT1, Q8WUK0); Cardiolipin synthase (CRLS1, Q9UJA2); Glycerol-3-phosphate acyltransferase

## Genes in the diagram
GPAM

## Metabolites
Anteisopentadecanoyl-CoA; Coenzyme A; Cytidine monophosphate; Cytidine triphosphate; Dihydroxyacetone phosphate; Glycerol 3-phosphate; Heneicosanoyl-CoA; Hydrogen Ion; NAD; NADH; PG(16:0/16:0); Phosphate; Pyrophosphate; Water

## References
PMID 16678169, PMID 21173190, PMID 22409430, PMID 18238778, PMID 16460752, PMID 24549054, PMID 7772607, PMID 14702039, PMID 17974005